SRR9206395.asm1 (Gibbons-Lab/2021_microbiome_course_data): genome-scale metabolic model of an organism or community that the file does not name
File SRR9206395.asm1.xml.gz in the GitHub repository Gibbons-Lab/2021_microbiome_course_data.
Description: This model was built with CarveMe version 1.5.1

The model has 2548 reactions, 1573 metabolites and 739 genes. Metabolites by compartment: cytosol 1042, periplasm 284, extracellular space 247.
The model file names no subsystems; reactions are grouped by the subsystem or pathway that their identifiers have in BiGG, VMH, KEGG or MetaCyc, so a group may be only a fragment of its pathway.

Subsystems (reactions, genes):
- Exchange and demand reactions: 242, 0
- Transport, Inner Membrane: 212, 79
- Transport: 138, 89
- Alternate Carbon Metabolism: 133, 107
- Nucleotide Salvage Pathway: 128, 66
- Cofactor and Prosthetic Group Biosynthesis: 128, 111
- Glycerophospholipid metabolism: 104, 13
- PHAs Metabolism: 95, 4
- Transport, Outer Membrane Porin: 90, 4
- Inorganic Ion Transport and Metabolism: 62, 53
- Reactions with no subsystem: 47, 34
- Cell Envelope Biosynthesis: 44, 29
- Transport, Outer Membrane: 41, 10
- Transport, extracellular: 39, 29
- Nucleotide Metabolism: 39, 16
- Murein Recycling: 34, 18
- Amino Acid Metabolism: 32, 23
- Membrane Lipid Metabolism: 29, 14
- Fatty Acid Metabolism: 29, 11
- Glycolysis / Gluconeogenesis: 29, 44
- Arginine and proline metabolism: 28, 19
- Purine and Pyrimidine Biosynthesis: 28, 32
- Oxidative Phosphorylation: 27, 38
- Methionine Metabolism: 26, 19
- Cofactor and Prosthetic Group Metabolism: 23, 26
- Valine, leucine, and isoleucine metabolism: 21, 21
- Tyrosine, Tryptophan, and Phenylalanine Metabolism: 20, 24
- Pyrimidine metabolism: 20, 8
- Pyruvate metabolism: 18, 26
- Histidine metabolism: 18, 16
- Butanoate metabolism: 17, 16
- Amino acids and related molecules: 17, 13
- Folate Metabolism: 17, 19
- Transport, solvent extrusion: 17, 8
- Threonine and Lysine Metabolism: 17, 22
- Cysteine Metabolism: 16, 25
- Citric Acid Cycle: 16, 21
- Pentose phosphate pathway: 15, 17
- Murein Biosynthesis: 13, 10
- Nitrogen metabolism: 13, 9
- Glycine and Serine Metabolism: 13, 18
- Xenobiotic tolerance: 11, 3
- Lipid Metabolism: 10, 5
- Purine metabolism: 10, 7
- ATP-driven transport: 10, 6
- Lipids: 9, 7
- Alanine and Aspartate Metabolism: 9, 13
- Valine, leucine and isoleucine degradation: 9, 10
- Energy Production and Conversion: 8, 7
- Iron uptake and metabolism: 8, 2
- Polyprenyl Metabolism: 8, 4
- Glutamate metabolism: 8, 13
- Metabolite Repair: 8, 2
- Central Metabolism: 7, 7
- Nucleotides and nucleic acids: 7, 4
- Transport, ABC system: 7, 6
- Alternate Carbon, Levulinate Metabolism: 7, 2
- Fructose and mannose metabolism: 7, 8
- Methylglyoxal Metabolism: 7, 10
- Vitamins and Cofactor Biosynthesis: 7, 5
- Nucleotides: 7, 6
- Lysine metabolism: 7, 3
- Fatty acid activation: 7, 6
- Mannan Metabolism: 7, 1
- Carbohydrate Metabolism: 6, 3
- Lysine biosynthesis: 6, 5
- Secondary transporters: 6, 7
- Fatty Acid Degradation: 6, 8
- Selenoamino acid metabolism: 6, 6
- Glycine, serine and threonine metabolism: 6, 10
- Carbohydrates and related molecules: 6, 5
- Alternate Carbon and Nitrogen source, Amines and Polyamines Metabolism: 6, 1
- Folate biosynthesis: 6, 4
- NAD Metabolism: 6, 7
- Propanoate metabolism: 5, 5
- Transport of unknown mechanism: 5, 0
- TCA cycle: 5, 10
- Redox Metabolism: 5, 5
- Starch and sucrose metabolism: 5, 6
- 4 hydroxyphenylacetate catabolism: 5, 1
- Galactose metabolism: 5, 4
- Glyoxylate Metabolism: 5, 3
- Aromatic Compounds Degradation, B Ketoadipate pathway: 4, 0
- Sulfur metabolism: 4, 3
- Alginate biosynthesis: 4, 2
- Aromatic Compound degradation: 4, 4
- Heavy Metal Tolerance: 4, 2
- Glyoxylate and dicarboxylate metabolism: 4, 6
- Sterol Biosynthesis: 4, 1
- Fatty acid synthesis: 4, 7
- Xylan Metabolism: 4, 2
- Anaplerotic Reactions: 4, 4
- Riboflavin metabolism: 3, 4
- Other Amino Acid Metabolism: 3, 3
- Phenylalanine, tyrosine and tryptophan biosynthesis: 3, 4
- Nicotinate and nicotinamide metabolism: 3, 2
- Membrane bioenergetics: 3, 4
- One carbon pool by folate: 3, 4
- Pyrimidine catabolism: 3, 3
- Terpenoid backbone biosynthesis: 3, 3
- Stickland Reaction: 3, 2
- Inositol phosphate metabolism: 3, 3
- Vitamin B6 metabolism: 3, 2
- Pantothenate and CoA biosynthesis: 2, 2
- Ubiquinone and other terpenoid-quinone biosynthesis: 2, 2
- Benzoate degradation: 2, 1
- aminophosphonate metabolism: 2, 3
- Phosphonate and phosphinate metabolism: 2, 2
- Thiamine metabolism: 2, 2
- Coenzymes and prosthetic groups: 2, 2
- Purine metabolism (De novo): 2, 2
- beta-Alanine metabolism: 2, 2
- ROS Detoxification: 2, 2
- Oxidoreduction of electron transfer metabolites: 2, 1
- Glucan Metabolism: 2, 3
- Glutathione metabolism: 2, 3
- Nitrite metabolism: 2, 2
- Tyrosine metabolism: 2, 1
- Channel-type facilitator: 2, 5
- Respiratory chain: 2, 7
- Cell Wall/Membrane/Envelope Metabolism: 2, 2
- Biomass and maintenance functions: 2, 2
- Gluconeogenesis: 2, 1
- Inorganic polyphosphates metabolism: 2, 1
- Aminosugar metabolism: 2, 8
- 1 2 Propanediol Catabolism: 1, 0
- Alternate Carbon: 1, 1
- Urea cycle and metabolism of amino groups: 1, 0
- Amino acid metabolism: Valine, Leucine and Isoleucine biosynthesis: 1, 2
- Alternate Carbon, Butanediol Metabolism: 1, 2
- Vitamins & Cofactor Biosynthesis: 1, 0
- Amino acid metabolism: Cysteine and Methionine metabolism: 1, 1
- IMP Biosynthesis: 1, 2
- Glycerolipid metabolism: 1, 5
- Ubiquinone Biosynthesis: 1, 1
- Pentose and glucuronate interconversions: 1, 2
- ARG transport: 1, 1
- Alanine, aspartate and glutamate metabolism: 1, 1
- Cell Envelope Biosynthesis, Cellulose Metabolism: 1, 1
- Alternate Carbon and Nitrogen source, Nucleotide Metabolism: 1, 0
- Other function: 1, 1
- Alternate Carbon and Nitrogen source, D Amino acids Metabolism: 1, 0
- Pyrimidine Biosynthesis: 1, 1
- Alternate Carbon, Ascorbate and Aldarate Metabolism: 1, 1
- Methionine Salvage: 1, 0
- Energy Metabolism: 1, 2
- Cholesterol metabolism: 1, 3
- Lysine degradation: 1, 0
- Vitamin B12 and protoheme metabolism: 1, 1
- Putative Transporters: 1, 1
- Photorespiration/Glyoxylate Degredation: 1, 1
- Calvin cycle/Pentose phosphate pathway: 1, 1
- Teichoic acid biosynthesis: 1, 1
- Sulfite metabolism: 1, 0
- Citrate cycle (TCA cycle): 1, 1
- Fatty acid elongation: 1, 5
- Laminarine Metabolism: 1, 2
- Membrane Metabolism: 1, 3
- Photosynthesis: 1, 1
- Cofactor and Prosthetic Group Biosynthesis, Terpenoid backbone biosynthesis: 1, 1
- Cofactor biosynthesis: Folate biosynthesis: 1, 2
- Other: 1, 0
- NO3 transport: 1, 0
- Aromatic Acid Breakdown: 1, 1
- Porphyrin and chlorophyll metabolism: 1, 1
- Phenylalanine metabolism: 1, 0
- Aromatic Compounds Degradation, Phenylacetyl CoA Catabolom: 1, 0
- CoA Biosynthesis: 1, 1
- Translation: 1, 2
- Pyridoxine Metabolism: 1, 1
- Raffinose Metabolism: 1, 1
- Alternate Carbon source: 1, 1
- Glycogen and sucrose metabolism: 1, 1
- FUM transport: 1, 1
- Thiamin Biosynthesis: 1, 1
- Tryptophan metabolism: 1, 2

Biomass reaction Biomass reaction: 0.000223 10-Formyltetrahydrofolate + 0.513689 L-Alanine + 0.000223 S-Adenosyl-L-methionine + 0.295792 L-Arginine + 0.241055 L-Asparagine + 0.241055 L-Aspartate + 54.1248 ATP + 0.005205 Calcium + 0.005205 Chloride + 0.000576 Coenzyme A + 0.0001 Co2+ + 0.133508 CTP + 0.000709 Copper + 0.09158 L-Cysteine + 0.026166 DATP + 0.027017 DCTP + 0.027017 DGTP + 0.026166 DTTP + 0.000223 Flavin adenine dinucleotide oxidized + 0.006715 Fe2+ + 0.007808 Iron (Fe3+) + 0.26316 L-Glutamine + 0.26316 L-Glutamate + 0.612638 Glycine + 0.215096 GTP + 48.6015 H2O + 0.094738 L-Histidine + 0.290529 L-Isoleucine + 0.195193 Potassium + 0.450531 L-Leucine + 0.343161 L-Lysine + 0.153686 L-Methionine + 0.008675 Magnesium + 0.000223 5,10-Methylenetetrahydrofolate + 0.000691 Manganese + 0.0001 Menaquinol 8 + 0.001831 Nicotinamide adenine dinucleotide + 0.000447 Nicotinamide adenine dinucleotide phosphate + 0.185265 L-Phenylalanine + 0.221055 L-Proline + 0.000223 Pyridoxal 5'-phosphate + 0.000223 Riboflavin C17H20N4O6 + 0.215792 L-Serine + 0.004338 Sulfate + 0.000223 5,6,7,8-Tetrahydrofolate + 0.000223 Thiamine diphosphate + 0.253687 L-Threonine + 0.056843 L-Tryptophan + 0.137896 L-Tyrosine + 0.1 Undecaprenyl-diphospho-N-acetylmuramoyl-(N-acetylglucosamine)-L-ala-D-glu-meso-2,6-diaminopimeloyl-D-ala-D-ala + 0.144104 UTP + 0.423162 L-Valine + 0.000341 Zinc => 53.95 ADP + 53.95 H+ + 53.9457 Phosphate + 0.773903 Diphosphate